Cardiolipin Biosynthesis CL(15:0/17:0/20:0/25:0) (SMP0204986)

Organism: Homo sapiens
Category: Metabolic

Description:
Cardiolipin (CL) is an important component of the inner mitochondrial membrane where it constitutes about 20% of the total lipid composition. It is essential for the optimal function of numerous enzymes that are involved in mitochondrial energy metabolism (Wikipedia). Cardiolipin biosynthesis occurs mainly in the mitochondria, but there also exists an alternative synthesis route for CDP-diacylglycerol that takes place in the endoplasmic reticulum. This second route may supplement this pathway. All membrane-localized enzymes are coloured dark green in the image. First, dihydroxyacetone phosphate (or glycerone phosphate) from glycolysis is used by the cytosolic enzyme glycerol-3-phosphate dehydrogenase [NAD(+)] to synthesize sn-glycerol 3-phosphate. Second, the mitochondrial outer membrane enzyme glycerol-3-phosphate acyltransferase esterifies an acyl-group to the sn-1 position of sn-glycerol 3-phosphate to form 1-acyl-sn-glycerol 3-phosphate (lysophosphatidic acid or LPA). Third, the enzyme 1-acyl-sn-glycerol-3-phosphate acyltransferase converts LPA into phosphatidic acid (PA or 1,2-diacyl-sn-glycerol 3-phosphate) by esterifying an acyl-group to the sn-2 position of the glycerol backbone. PA is then transferred to the inner mitochondrial membrane to continue cardiolipin synthesis. Fourth, magnesium-dependent phosphatidate cytidylyltransferase catalyzes the conversion of PA into CDP-diacylglycerol. Fifth, CDP-diacylglycerol--glycerol-3-phosphate 3-phosphatidyltransferase synthesizes phosphatidylglycerophosphate (PGP). Sixth, phosphatidylglycerophosphatase and protein-tyrosine phosphatase dephosphorylates PGP to form phosphatidylglycerol (PG). Last, cardiolipin synthase catalyzes the synthesis of cardiolipin by transferring a phosphatidyl group from a second CDP-diacylglycerol to PG. It requires a divalent metal cation cofactor.

Reactions among these elements:
1. Dihydroxyacetone phosphate + NADH => Glycerol 3-phosphate + NAD; enzyme: Glycerol-3-phosphate dehydrogenase [NAD(+)], cytoplasmic (GPD1)
2. Pentadecanoyl-CoA + Glycerol 3-phosphate => Coenzyme A + LysoPA(15:0/0:0); enzyme: Glycerol-3-phosphate acyltransferase (GPAM), glycerol-3-phosphate acyltransferase

Proteins:
Glycerol-3-phosphate dehydrogenase [NAD(+)], cytoplasmic (GPD1, P21695); 1-Acyl-sn-glycerol-3-phosphate acyltransferase epsilon (AGPAT5, Q9NUQ2); Phosphatidate cytidylyltransferase 2 (CDS2, O95674); CDP-diacylglycerol--glycerol-3-phosphate 3-phosphatidyltransferase, mitochondrial (PGS1, Q32NB8); Phosphatidylglycerophosphatase and protein-tyrosine phosphatase 1 (PTPMT1, Q8WUK0); Cardiolipin synthase (CRLS1, Q9UJA2); Glycerol-3-phosphate acyltransferase

Genes in the diagram:
GPAM

Metabolites:
CDP-DG(20:0/25:0); Coenzyme A; Cytidine monophosphate; Cytidine triphosphate; Dihydroxyacetone phosphate; Glycerol 3-phosphate; Heptadecanoyl-CoA; Hydrogen Ion; LysoPA(15:0/0:0); NAD; NADH; Pentadecanoyl-CoA; PG(16:0/16:0); Phosphate; Pyrophosphate; Water

References:
PMID 16678169, PMID 21173190, PMID 22409430, PMID 16460752, PMID 24549054, PMID 7772607, PMID 14702039, PMID 17974005